A KEGG organism pathway
Organism: Corynebacterium ramonii FRC0011 (Prokaryotes > Bacteria > Actinomycetota > Corynebacterium) (part 4 of 5)
The steps and any description are KEGG's general ones. This genome's genes are matched to them by orthology.

Reaction sequence 63 (genes listed for only part of it):
Step 2: Guanosine <=> Guanine. Guanosine + Orthophosphate <=> Guanine + alpha-D-Ribose 1-phosphate (R02147, EC 2.4.2.1). Catalysed by purine-nucleoside phosphorylase: deoD; purine-nucleoside/S-methyl-5'-thioadenosine phosphorylase / adenosine deaminase: CulFRC11_1480.
Step 3: Guanine <=> Xanthine. Reaction R01676. No gene is listed for this step.
Step 4: Xanthine <=> Urate. Reaction R02103 or R02107. No gene is listed for this step.

Further reactions:
* Propenoyl-CoA <=> Propanoyl-CoA. Propanoyl-CoA + NADP+ <=> Propenoyl-CoA + NADPH + H+ (R00919, EC 1.3.1.-). Catalysed by acrylyl-CoA reductase (NADPH): mas (CulFRC11_1709).
* (2S)-Ethylmalonyl-CoA <=> (2R)-Ethylmalonyl-CoA (R09979, EC 5.1.99.1). Catalysed by methylmalonyl-CoA/ethylmalonyl-CoA epimerase: CulFRC11_0909.
* 2-Oxoglutarate <=> L-Glutamate. L-Glutamate + NADP+ + H2O <=> 2-Oxoglutarate + Ammonia + NADPH + H+ (R00248, EC 1.4.1.4). Catalysed by glutamate dehydrogenase (NADP+): gdh (CulFRC11_1432).
* D-Erythrose 4-phosphate + Glycerone phosphate <=> Sedoheptulose 1,7-bisphosphate. Sedoheptulose 1,7-bisphosphate <=> Glycerone phosphate + D-Erythrose 4-phosphate (R01829, EC 4.1.2.13). Catalysed by fructose-bisphosphate aldolase, class II: fbaA.
* 5'-Methylthioadenosine <=> S-Methyl-5-thio-D-ribose 1-phosphate. 5'-Methylthioadenosine + Orthophosphate <=> Adenine + S-Methyl-5-thio-D-ribose 1-phosphate (R01402, EC 2.4.2.28). Catalysed by purine-nucleoside/S-methyl-5'-thioadenosine phosphorylase / adenosine deaminase: CulFRC11_1480.
* Cobalt-sirohydrochlorin <=> Cobalt-factor III. Cobalt-sirohydrochlorin + S-Adenosyl-L-methionine <=> Cobalt-factor III + S-Adenosyl-L-homocysteine (R05808, EC 2.1.1.151). Catalysed by precorrin-2 C20-methyltransferase / precorrin-3B C17-methyltransferase: cobJ.
* Cobalt-precorrin 4 <=> Cobalt-precorrin 5A. Cobalt-precorrin 4 + S-Adenosyl-L-methionine <=> Cobalt-precorrin 5A + S-Adenosyl-L-homocysteine (R05810, EC 2.1.1.271). Catalysed by precorrin-4/cobalt-precorrin-4 C11-methyltransferase: cobM.
* Cobalt-precorrin 6 <=> Cobalt-dihydro-precorrin 6. Cobalt-precorrin 6 + NADH + H+ <=> Cobalt-dihydro-precorrin 6 + NAD+ (R05812, EC 1.3.1.106). Catalysed by precorrin-6A/cobalt-precorrin-6A reductase: cobK.
* Cobalt-dihydro-precorrin 6 <=> Cobalt-precorrin 7. Cobalt-dihydro-precorrin 6 + S-Adenosyl-L-methionine <=> Cobalt-precorrin 7 + S-Adenosyl-L-homocysteine + CO2 (R07774, EC 2.1.1.196). Catalysed by precorrin-6B C5,15-methyltransferase / cobalt-precorrin-6B C5,C15-methyltransferase: cobL.
* Cobalt-precorrin 7 <=> Cobalt-precorrin 8. Cobalt-precorrin 7 + S-Adenosyl-L-methionine <=> Cobalt-precorrin 8 + S-Adenosyl-L-homocysteine (R07775, EC 2.1.1.289). Catalysed by precorrin-6B C5,15-methyltransferase / cobalt-precorrin-6B C5,C15-methyltransferase: cobL.
* Cobalt-precorrin 8 <=> Cobyrinate (R05814, EC 5.4.99.60). Catalysed by precorrin-8X/cobalt-precorrin-8 methylmutase: cobH.
* Cobyrinate <=> Cob(II)yrinate a,c diamide. Cobyrinate + 2 L-Glutamine + 2 ATP + 2 H2O <=> Cob(II)yrinate a,c diamide + 2 L-Glutamate + 2 ADP + 2 Orthophosphate (R05815, EC 6.3.5.11). Catalysed by cobyrinic acid a,c-diamide synthase: cobB.
* Geranylgeranyl diphosphate <=> Prephytoene diphosphate. 2 Geranylgeranyl diphosphate <=> Diphosphate + Prephytoene diphosphate (R02065, EC 2.5.1.32). Catalysed by 15-cis-phytoene synthase: crtB (CulFRC11_2180).
* Prephytoene diphosphate <=> 15-cis-Phytoene. Prephytoene diphosphate <=> Diphosphate + 15-cis-Phytoene (R04218, EC 2.5.1.32). Catalysed by 15-cis-phytoene synthase: crtB.
* Dolichyl phosphate D-mannose + [Protein]-L-serine <=> (Man)1 (Ser/Thr)1. Dolichyl phosphate D-mannose + [Protein]-L-serine <=> Dolichyl phosphate + G13027 (R07620, EC 2.4.1.109). Catalysed by dolichyl-phosphate-mannose-protein mannosyltransferase: CulFRC11_0721.
* 5-Oxopentanoate <=> Glutarate. 5-Oxopentanoate + NAD+ + H2O <=> Glutarate + NADH + H+ (R02401, EC 1.2.1.20). Catalysed by succinate-semialdehyde dehydrogenase / glutarate-semialdehyde dehydrogenase: gabD (CulFRC11_0688), CulFRC11_2031.
* D-Glycerate <=> 2-Phospho-D-glycerate. D-Glycerate + ATP <=> 2-Phospho-D-glycerate + ADP (R08572, EC 2.7.1.165). Catalysed by glycerate 2-kinase: glxK (CulFRC11_1433).
* 2-Phosphoglycolate <=> Glycolate. 2-Phosphoglycolate + H2O <=> Glycolate + Orthophosphate (R01334, EC 3.1.3.18). Catalysed by phosphoglycolate phosphatase: pgp (CulFRC11_1567).
* 2-Methoxy-6-all-trans-polyprenyl-1,4-benzoquinol <=> 5-Methoxy-2-methyl-3-(all-trans-polyprenyl)benzene-1,4-diol. S-Adenosyl-L-methionine + 2-Methoxy-6-all-trans-polyprenyl-1,4-benzoquinol <=> S-Adenosyl-L-homocysteine + 5-Methoxy-2-methyl-3-(all-trans-polyprenyl)benzene-1,4-diol (R09737, EC 2.1.1.201). Catalysed by demethylmenaquinone methyltransferase / 2-methoxy-6-polyprenyl-1,4-benzoquinol methylase: ubiE.
* UDP-glucose <=> UDP-glucuronate. UDP-glucose + H2O + 2 NAD+ <=> UDP-glucuronate + 2 NADH + 2 H+ (R00286, EC 1.1.1.22). Catalysed by UDPglucose 6-dehydrogenase: udgA (CulFRC11_2027).
* Nicotinate D-ribonucleotide <=> Deamino-NAD+. ATP + Nicotinate D-ribonucleotide <=> Diphosphate + Deamino-NAD+ (R03005, EC 2.7.7.18). Catalysed by nicotinate-nucleotide adenylyltransferase: nadD (CulFRC11_1654).
* Deamino-NAD+ <=> NAD+. ATP + Deamino-NAD+ + Ammonia <=> AMP + Diphosphate + NAD+ (R00189, EC 6.3.1.5). Catalysed by NAD+ synthase: nadE (CulFRC11_1755).
* (Z)-But-2-ene-1,2,3-tricarboxylate <=> (2S,3R)-3-Hydroxybutane-1,2,3-tricarboxylate. (2S,3R)-3-Hydroxybutane-1,2,3-tricarboxylate <=> (Z)-But-2-ene-1,2,3-tricarboxylate + H2O (R04425, EC 4.2.1.99). Catalysed by aconitate hydratase A / 2-methylisocitrate dehydratase: acn.
* L-Leucine <=> 4-Methyl-2-oxopentanoate. L-Leucine + 2-Oxoglutarate <=> 4-Methyl-2-oxopentanoate + L-Glutamate (R01090, EC 2.6.1.42). Catalysed by branched-chain amino acid aminotransferase: ilvE.
* Pyruvate <=> L-Alanine. L-Alanine + 2-Oxoglutarate <=> Pyruvate + L-Glutamate (R00258, EC 2.6.1.2). Catalysed by alanine-synthesizing transaminase: aspC (CulFRC11_2021).
* Anthraniloyl-CoA <=> 2-Methylquinolin-4-ol. Anthraniloyl-CoA + 2 Malonyl-CoA <=> 2-Methylquinolin-4-ol + 3 CO2 + 3 CoA (R12049, EC 2.3.1.-). Catalysed by acyl carrier protein: acp (CulFRC11_1575).
* Indoleglycerol phosphate <=> Indole. Indoleglycerol phosphate <=> Indole + D-Glyceraldehyde 3-phosphate (R02340, EC 4.2.1.20). Catalysed by tryptophan synthase alpha chain: trpA; tryptophan synthase beta chain: trpB.
* 5,10-Methylenetetrahydrofolate <=> 5-Methyltetrahydrofolate. 5-Methyltetrahydrofolate + NAD+ <=> 5,10-Methylenetetrahydrofolate + NADH + H+ (R07168, EC 1.5.1.54). Catalysed by methylenetetrahydrofolate reductase (NADH): metF (CulFRC11_1498).
* 2-Oxo-3-hydroxy-4-phosphobutanoate <=> O-Phospho-4-hydroxy-L-threonine. O-Phospho-4-hydroxy-L-threonine + 2-Oxoglutarate <=> 2-Oxo-3-hydroxy-4-phosphobutanoate + L-Glutamate (R05085, EC 2.6.1.52). Catalysed by phosphoserine aminotransferase: serC.
* Thiamin monophosphate <=> Thiamine. Thiamin monophosphate + H2O <=> Thiamine + Orthophosphate (R02135, EC 3.1.3.100). Catalysed by ribosome biogenesis GTPase / thiamine phosphate phosphatase: rsgA (CulFRC11_0579).
* L-Threonine <=> 2-Oxobutanoate. L-Threonine <=> 2-Oxobutanoate + Ammonia (R00996, EC 4.3.1.19). Catalysed by threonine dehydratase: ilvA (CulFRC11_1465).
* Pimelate <=> Pimeloyl-CoA. ATP + Pimelate + CoA <=> AMP + Diphosphate + Pimeloyl-CoA (R03209, EC 6.2.1.14). Catalysed by 6-carboxyhexanoate--CoA ligase: bioW (CulFRC11_1258).
* Ammonia <=> L-Glutamine. ATP + L-Glutamate + Ammonia <=> ADP + Orthophosphate + L-Glutamine (R00253, EC 6.3.1.2). Catalysed by glutamine synthetase: glnA1 (CulFRC11_1542), glnA2 (CulFRC11_1557).
* (2R)-3-Sulfolactate <=> 3-Sulfopyruvate. (2R)-3-Sulfolactate + NAD+ <=> 3-Sulfopyruvate + NADH + H+ (R07136, EC 1.1.1.37). Catalysed by malate dehydrogenase: mdh.
* Reduced FMN <=> FMN. Reduced FMN + NAD+ <=> FMN + NADH + H+ (R05705, EC 1.5.1.39). Catalysed by FMN reductase [NAD(P)H]: noxC (CulFRC11_0113).
* Ascorbate <=> L-Ascorbate 6-phosphate. Protein N(pi)-phospho-L-histidine + Ascorbate <=> Protein histidine + L-Ascorbate 6-phosphate (R07671, EC 2.7.1.194). Catalysed by ascorbate PTS system EIIA or EIIAB component: sgaA (CulFRC11_0125); ascorbate PTS system EIIC component: ulaA (CulFRC11_0126).
* Adenylated molybdopterin <=> Molybdoenzyme molybdenum cofactor. Adenylated molybdopterin + Molybdate <=> Molybdoenzyme molybdenum cofactor + AMP + H2O (R09735, EC 2.10.1.1). Catalysed by molybdopterin molybdotransferase: moeA (CulFRC11_0716).
* L-Serine <=> Pyruvate. L-Serine <=> Pyruvate + Ammonia (R00220, EC 4.3.1.17, 4.3.1.19). Catalysed by L-serine dehydratase: sdaA (CulFRC11_0414), sdaB (CulFRC11_1240); threonine dehydratase: ilvA.
* 8-Amino-7-(carboxyamino)nonanoate <=> Dethiobiotin. 8-Amino-7-(carboxyamino)nonanoate + ATP <=> Dethiobiotin + ADP + Orthophosphate (R12934, EC 6.3.3.3). Catalysed by dethiobiotin synthetase: bioD1, bioD2.
* L-Glutamate + L-Cysteine <=> gamma-L-Glutamyl-L-cysteine. ATP + L-Glutamate + L-Cysteine <=> ADP + Orthophosphate + gamma-L-Glutamyl-L-cysteine (R00894, EC 6.3.2.2). Catalysed by glutamate---cysteine ligase / carboxylate-amine ligase: CulFRC11_1913.
* 1D-myo-Inositol 3-phosphate <=> myo-Inositol. 1D-myo-Inositol 3-phosphate + H2O <=> myo-Inositol + Orthophosphate (R01187, EC 3.1.3.25). Catalysed by myo-inositol-1(or 4)-monophosphatase: suhB (CulFRC11_1290), impA2 (CulFRC11_1445).
* 1-Acyl-sn-glycerol 3-phosphate <=> Phosphatidate. Phosphatidate + CoA <=> 1-Acyl-sn-glycerol 3-phosphate + Acyl-CoA (R02241, EC 2.3.1.51). Catalysed by 1-acyl-sn-glycerol-3-phosphate acyltransferase: plsC (CulFRC11_1506).
* 1,2-Diacyl-sn-glycerol <=> Triacylglycerol. Triacylglycerol + CoA <=> 1,2-Diacyl-sn-glycerol + Acyl-CoA (R02251, EC 2.3.1.20). Catalysed by diacylglycerol O-acyltransferase / trehalose O-mycolyltransferase / mycolyltransferase Ag85: cmtB.
* (S)-1-Pyrroline-5-carboxylate <=> L-Proline. L-Proline + NAD+ <=> (S)-1-Pyrroline-5-carboxylate + NADH + H+ (R01248, EC 1.5.1.2). Catalysed by pyrroline-5-carboxylate reductase: CulFRC11_0306.
* Succinate semialdehyde <=> Succinate. Succinate semialdehyde + NAD+ + H2O <=> Succinate + NADH + H+ (R00713, EC 1.2.1.16). Catalysed by succinate-semialdehyde dehydrogenase / glutarate-semialdehyde dehydrogenase: gabD, CulFRC11_2031.
* Succinate semialdehyde <=> Succinate. Succinate semialdehyde + NADP+ + H2O <=> Succinate + NADPH + H+ (R00714, EC 1.2.1.16, 1.2.1.79). Catalysed by succinate-semialdehyde dehydrogenase / glutarate-semialdehyde dehydrogenase: gabD, CulFRC11_2031.
* Phosphatidate <=> CDP-diacylglycerol. CTP + Phosphatidate <=> Diphosphate + CDP-diacylglycerol (R01799, EC 2.7.7.41). Catalysed by phosphatidate cytidylyltransferase: cdsA (CulFRC11_1390).
* Fe-coproporphyrin III <=> Heme. Fe-coproporphyrin III + 2 S-Adenosyl-L-methionine <=> Heme + 2 CO2 + 2 5'-Deoxyadenosine + 2 L-Methionine (R12002, EC 1.3.98.6). Catalysed by AdoMet-dependent heme synthase: pqqE (CulFRC11_1012).
* L-Arogenate <=> L-Phenylalanine. L-Arogenate <=> L-Phenylalanine + H2O + CO2 (R00691, EC 4.2.1.51). Catalysed by prephenate dehydratase: pheA.
* Nitrite <=> Ammonia. Ammonia + 2 H2O + 6 Ferricytochrome c <=> Nitrite + 6 Ferrocytochrome c + 6 H+ (R05712, EC 1.7.2.2). Catalysed by nitrite reductase (cytochrome c-552): nrfA (CulFRC11_1944); cytochrome c nitrite reductase small subunit: nrfC (CulFRC11_1945).
* UDP-alpha-D-galactose <=> UDP-alpha-D-galactofuranose (R00505, EC 5.4.99.9). Catalysed by UDP-galactopyranose mutase: glf (CulFRC11_2071).
* Hexadecanoic acid <=> Palmitoyl-CoA. ATP + Hexadecanoic acid + CoA <=> AMP + Palmitoyl-CoA + Diphosphate (R01280, EC 6.2.1.3). Catalysed by long-chain-fatty-acid---CoA ligase: lcfA1 (CulFRC11_0298), fad15 (CulFRC11_1610).
* D-Ribose 5-phosphate <=> 5-Phospho-alpha-D-ribose 1-diphosphate. ATP + D-Ribose 5-phosphate <=> AMP + 5-Phospho-alpha-D-ribose 1-diphosphate (R01049, EC 2.7.6.1). Catalysed by ribose-phosphate pyrophosphokinase: prs (CulFRC11_0752).
* D-Ribose 5-phosphate + D-Glyceraldehyde 3-phosphate + L-Glutamine <=> Pyridoxal phosphate. D-Ribose 5-phosphate + D-Glyceraldehyde 3-phosphate + L-Glutamine <=> Pyridoxal phosphate + L-Glutamate + 3 H2O + Orthophosphate (R10089, EC 4.3.3.6). Catalysed by pyridoxal 5'-phosphate synthase pdxS subunit: pdxS (CulFRC11_0178); pyridoxal 5'-phosphate synthase pdxT subunit: pdxT (CulFRC11_0179).
* 2-Oxoadipate <=> Glutaryl-CoA. 2-Oxoadipate + CoA + NAD+ <=> Glutaryl-CoA + CO2 + NADH + H+ (R01933, EC 1.2.1.-). Catalysed by dihydrolipoyl dehydrogenase: lpd.
* Malonyl-[acyl-carrier protein] + Hexadecanoyl-[acp] <=> 3-Oxostearoyl-[acp]. Hexadecanoyl-[acp] + Malonyl-[acyl-carrier protein] <=> 3-Oxostearoyl-[acp] + Acyl-carrier protein + CO2 (R07762, EC 2.3.1.-). Catalysed by fatty acid synthase, bacteria type: fas.
* 3-Oxostearoyl-[acp] <=> (3R)-3-Hydroxyoctadecanoyl-[acyl-carrier protein]. 3-Oxostearoyl-[acp] + NADPH + H+ <=> (3R)-3-Hydroxyoctadecanoyl-[acyl-carrier protein] + NADP+ (R07763, EC 2.3.1.-). Catalysed by fatty acid synthase, bacteria type: fas.
* (3R)-3-Hydroxyoctadecanoyl-[acyl-carrier protein] <=> (2E)-Octadecenoyl-[acp]. (3R)-3-Hydroxyoctadecanoyl-[acyl-carrier protein] <=> (2E)-Octadecenoyl-[acp] + H2O (R07764, EC 2.3.1.-). Catalysed by fatty acid synthase, bacteria type: fas.
* (2E)-Octadecenoyl-[acp] <=> Octadecanoyl-[acyl-carrier protein]. (2E)-Octadecenoyl-[acp] + NADH + H+ <=> Octadecanoyl-[acyl-carrier protein] + NAD+ (R07765, EC 2.3.1.-). Catalysed by fatty acid synthase, bacteria type: fas.
* Retinol <=> Retinal. Retinol + NAD+ <=> Retinal + NADH + H+ (R02124, EC 1.1.1.1). Catalysed by alcohol dehydrogenase, propanol-preferring: adhA (CulFRC11_1989).
* CoA <=> Acyl-carrier protein. CoA + Apo-[acyl-carrier protein] <=> Adenosine 3',5'-bisphosphate + Acyl-carrier protein (R01625, EC 2.7.8.7). Catalysed by holo-[acyl-carrier protein] synthase: acpS (CulFRC11_1722); enterobactin synthetase component D / holo-[acyl-carrier protein] synthase: entD (CulFRC11_1356).
* Hexadecanoyl-[acp] <=> Palmitoyl-CoA. Hexadecanoyl-[acp] + CoA <=> Palmitoyl-CoA + Acyl-carrier protein (R10700, EC 2.3.1.-). Catalysed by fatty acid synthase, bacteria type: fas.
* Acetyl-CoA <=> Malonyl-CoA. Malonyl-CoA + Pyruvate <=> Acetyl-CoA + Oxaloacetate (R00353, EC 2.1.3.1). Catalysed by methylmalonyl-CoA carboxyltransferase 5S subunit: CulFRC11_0614; methylmalonyl-CoA carboxyltransferase 12S subunit: mmdA (CulFRC11_0615), CulFRC11_0616; methylmalonyl-CoA carboxyltransferase 1.3S subunit: CulFRC11_0617.
* Propanoyl-CoA <=> Propanoyl phosphate. Propanoyl-CoA + Orthophosphate <=> Propanoyl phosphate + CoA (R00921, EC 2.3.1.8). Catalysed by phosphate acetyltransferase: eutD.
* Propanoyl-CoA <=> (S)-Methylmalonyl-CoA. (S)-Methylmalonyl-CoA + Pyruvate <=> Propanoyl-CoA + Oxaloacetate (R00930, EC 2.1.3.1). Catalysed by methylmalonyl-CoA carboxyltransferase 5S subunit: CulFRC11_0614.
* Fumarate <=> L-Aspartate. L-Aspartate <=> Fumarate + Ammonia (R00490, EC 4.3.1.1). Catalysed by aspartate ammonia-lyase: aspA (CulFRC11_1126).
* L-Glutamate <=> L-Glutamine. L-Glutamine + H2O <=> L-Glutamate + Ammonia (R00256, EC 3.5.1.2, 6.3.5.5). Catalysed by carbamoyl-phosphate synthase large subunit: carB; carbamoyl-phosphate synthase small subunit: carA; phosphoribosylformylglycinamidine synthase subunit PurQ / glutaminase: purQ.
* L-Glutamate <=> D-Glutamate (R00260, EC 5.1.1.3). Catalysed by glutamate racemase: murI (CulFRC11_1734).
* Pyridoxine <=> Pyridoxine phosphate. ATP + Pyridoxine <=> ADP + Pyridoxine phosphate (R01909, EC 2.7.1.35). Catalysed by pyridoxine kinase: pdxY (CulFRC11_1601).
* Acetaldehyde <=> Acetate. Acetaldehyde + NADP+ + H2O <=> Acetate + NADPH + H+ (R00711, EC 1.2.1.-). Catalysed by aldehyde dehydrogenase: aldH (CulFRC11_1990).
* Acetyl phosphate <=> Acetate. Acetyl phosphate + H2O <=> Acetate + Orthophosphate (R00317, EC 3.6.1.7). Catalysed by acylphosphatase: acyP (CulFRC11_1424).
* Pyruvate <=> Acetyl-CoA. Pyruvate + CoA + NAD+ <=> Acetyl-CoA + CO2 + NADH + H+ (R00209, EC 1.2.1.104). Catalysed by pyruvate dehydrogenase E1 component: aceE (CulFRC11_1573); dihydrolipoyl dehydrogenase: lpd; pyruvate dehydrogenase E2 component (dihydrolipoyllysine-residue acetyltransferase): aceF (CulFRC11_1528).
* Pyruvate <=> Acetyl-CoA. Acetyl-CoA + Formate <=> CoA + Pyruvate (R00212, EC 2.3.1.54). Catalysed by formate C-acetyltransferase: pflB (CulFRC11_0294).
* Pyruvate <=> (R)-Lactate. (R)-Lactate + Acceptor <=> Pyruvate + Reduced acceptor (R00297, EC 1.1.99.6). Catalysed by D-lactate dehydrogenase: CulFRC11_1093.
* Pyruvate <=> (S)-Lactate. (S)-Lactate + NAD+ <=> Pyruvate + NADH + H+ (R00703, EC 1.1.1.27). Catalysed by L-lactate dehydrogenase: ldh1 (CulFRC11_0344), ldh2 (CulFRC11_2095).
* D-Alanine <=> D-Alanyl-D-alanine. ATP + 2 D-Alanine <=> ADP + Orthophosphate + D-Alanyl-D-alanine (R01150, EC 6.3.2.4). Catalysed by D-alanine-D-alanine ligase: ddl (CulFRC11_0987).
* Pyruvate <=> Mercaptopyruvate. Mercaptopyruvate + Thioredoxin <=> Hydrogen sulfide + Pyruvate + Thioredoxin disulfide (R03105, EC 2.8.1.2). Catalysed by thiosulfate/3-mercaptopyruvate sulfurtransferase: sseA1 (CulFRC11_0059), cysA (CulFRC11_0529), sseB (CulFRC11_1963).
* Pyruvate <=> Acetate. Pyruvate + Ubiquinone + H2O <=> Acetate + Ubiquinol + CO2 (R03145, EC 1.2.5.1). Catalysed by pyruvate dehydrogenase (quinone): poxB (CulFRC11_1836).
* L-Cysteine + [Enzyme]-cysteine <=> [Enzyme]-S-sulfanylcysteine. [Enzyme]-cysteine + L-Cysteine <=> [Enzyme]-S-sulfanylcysteine + L-Alanine (R07460, EC 2.8.1.7). Catalysed by cysteine desulfurase: nifS (CulFRC11_0919).
* Phosphoenolpyruvate <=> Pyruvate. Nucleoside triphosphate + Pyruvate <=> NDP + Phosphoenolpyruvate (R02320, EC 2.7.1.40). Catalysed by pyruvate kinase: pyk.
* 2-Oxoglutarate <=> Succinyl-CoA. 2-Oxoglutarate + CoA + NAD+ <=> Succinyl-CoA + CO2 + NADH + H+ (R08549, EC 1.2.1.105). Catalysed by dihydrolipoyl dehydrogenase: lpd; multifunctional 2-oxoglutarate metabolism enzyme: odhA.
* D-Glutamate <=> D-Glutamine. D-Glutamine + H2O <=> D-Glutamate + Ammonia (R01579, EC 3.5.1.2). Catalysed by phosphoribosylformylglycinamidine synthase subunit PurQ / glutaminase: purQ.
* (S)-3-Hydroxyisobutyrate <=> (S)-Methylmalonate semialdehyde. (S)-3-Hydroxyisobutyrate + NAD+ <=> (S)-Methylmalonate semialdehyde + NADH + H+ (R05066, EC 1.1.1.31). Catalysed by 3-hydroxyisobutyrate dehydrogenase: mmsB1 (CulFRC11_0199), mmsB2 (CulFRC11_0322).
* 3-Fumarylpyruvate <=> Fumarate + Pyruvate. 3-Fumarylpyruvate + H2O <=> Fumarate + Pyruvate (R01085, EC 3.7.1.5). Catalysed by acylpyruvate hydrolase: hpaF (CulFRC11_0202).
* D-Fructose 6-phosphate <=> D-Fructose 1,6-bisphosphate. Diphosphate + D-Fructose 6-phosphate <=> Orthophosphate + D-Fructose 1,6-bisphosphate (R00764, EC 2.7.1.90). Catalysed by ATP-dependent phosphofructokinase / diphosphate-dependent phosphofructokinase: pfkA.
* GTP <=> Guanosine 3'-diphosphate 5'-triphosphate. ATP + GTP <=> AMP + Guanosine 3'-diphosphate 5'-triphosphate (R00429, EC 2.7.6.5). Catalysed by GTP diphosphokinase / guanosine-3',5'-bis(diphosphate) 3'-diphosphatase: relA (CulFRC11_1246).
* Guanosine 3'-diphosphate 5'-triphosphate <=> Guanosine 3',5'-bis(diphosphate). Guanosine 3'-diphosphate 5'-triphosphate + H2O <=> Guanosine 3',5'-bis(diphosphate) + Orthophosphate (R03409, EC 3.6.1.11, 3.6.1.40). Catalysed by exopolyphosphatase / guanosine-5'-triphosphate,3'-diphosphate pyrophosphatase: gppA1 (CulFRC11_0304), gppA2 (CulFRC11_0766).
* Guanosine 3',5'-bis(diphosphate) <=> GDP. Guanosine 3',5'-bis(diphosphate) + H2O <=> GDP + Diphosphate (R00336, EC 3.1.7.2). Catalysed by GTP diphosphokinase / guanosine-3',5'-bis(diphosphate) 3'-diphosphatase: relA.
* GDP <=> GTP. GTP + Pyruvate <=> GDP + Phosphoenolpyruvate (R00430, EC 2.7.1.40). Catalysed by pyruvate kinase: pyk.
* GTP <=> 3',5'-Cyclic GMP. GTP <=> 3',5'-Cyclic GMP + Diphosphate (R00434, EC 4.6.1.1). Catalysed by adenylate cyclase: cya (CulFRC11_0269).
* Guanine <=> GMP. GMP + Diphosphate <=> Guanine + 5-Phospho-alpha-D-ribose 1-diphosphate (R01229, EC 2.4.2.8). Catalysed by hypoxanthine phosphoribosyltransferase: hpt (CulFRC11_1884).
* Xanthine <=> Xanthosine 5'-phosphate. Xanthosine 5'-phosphate + Diphosphate <=> Xanthine + 5-Phospho-alpha-D-ribose 1-diphosphate (R02142, EC 2.4.2.8). Catalysed by hypoxanthine phosphoribosyltransferase: hpt.
* Xanthosine 5'-phosphate <=> Xanthosine. Xanthosine 5'-phosphate + H2O <=> Xanthosine + Orthophosphate (R02719, EC 3.1.3.5). Catalysed by 5'-nucleotidase: CulFRC11_1576.
* Xanthosine <=> Xanthine. Xanthosine + Orthophosphate <=> Xanthine + alpha-D-Ribose 1-phosphate (R02297, EC 2.4.2.1). Catalysed by purine-nucleoside phosphorylase: deoD.
* dGTP <=> dGMP. dGTP + H2O <=> dGMP + Diphosphate (R01855, EC 3.6.1.-). Catalysed by XTP/dITP diphosphohydrolase: CulFRC11_1731.
* dGTP <=> Deoxyguanosine. dGTP + H2O <=> Deoxyguanosine + Triphosphate (R01856, EC 3.1.5.1). Catalysed by dGTPase: dgt (CulFRC11_1589).
* Deoxyguanosine <=> dGMP. dGMP + H2O <=> Deoxyguanosine + Orthophosphate (R01968, EC 3.1.3.5). Catalysed by 5'-nucleotidase: CulFRC11_1576.
* Deoxyguanosine <=> Guanine. Deoxyguanosine + Orthophosphate <=> Guanine + 2-Deoxy-D-ribose 1-phosphate (R01969, EC 2.4.2.1). Catalysed by purine-nucleoside phosphorylase: deoD.
* GTP <=> dGTP. GTP + Formate <=> dGTP + CO2 + H2O (R11633, EC 1.1.98.6). Catalysed by ribonucleoside-triphosphate reductase (formate): nrdD (CulFRC11_0380).
* Dihydrofolate <=> Folate. Dihydrofolate + NAD+ <=> Folate + NADH + H+ (R02235, EC 1.5.1.3). Catalysed by dihydrofolate reductase: folA.
* Folate <=> Tetrahydrofolate. Tetrahydrofolate + 2 NAD+ <=> Folate + 2 NADH + 2 H+ (R00937, EC 1.5.1.3). Catalysed by dihydrofolate reductase: folA.
* Folinic acid <=> 5,10-Methenyltetrahydrofolate. ATP + Folinic acid + H+ <=> ADP + Orthophosphate + 5,10-Methenyltetrahydrofolate (R02301, EC 6.3.3.2). Catalysed by 5-formyltetrahydrofolate cyclo-ligase: CulFRC11_0714.
* Tetrahydrofolate <=> 10-Formyltetrahydrofolate. L-Methionyl-tRNA + 10-Formyltetrahydrofolate <=> Tetrahydrofolate + N-Formylmethionyl-tRNA (R03940, EC 2.1.2.9). Catalysed by methionyl-tRNA formyltransferase: fmt (CulFRC11_1202).
* Tetrahydrofolate <=> 5,10-Methenyltetrahydrofolate. 5'-Phosphoribosylglycinamide + 5,10-Methenyltetrahydrofolate + H2O <=> 5'-Phosphoribosyl-N-formylglycinamide + Tetrahydrofolate (R04326, EC 2.1.2.2). Catalysed by phosphoribosylglycinamide formyltransferase 1: purN.
* Folate <=> Tetrahydrofolate. Tetrahydrofolate + 2 NADP+ <=> Folate + 2 NADPH + 2 H+ (R00940, EC 1.5.1.3). Catalysed by dihydrofolate reductase: folA.
* Dihydrofolate <=> Folate. Dihydrofolate + NADP+ <=> Folate + NADPH + H+ (R02236, EC 1.5.1.3). Catalysed by dihydrofolate reductase: folA.
* L-Methionine <=> Methanethiol. O-Acetyl-L-homoserine + Methanethiol <=> L-Methionine + Acetate (R00651, EC 2.5.1.49). Catalysed by O-acetylhomoserine (thiol)-lyase: met (CulFRC11_0506).
* Thiosulfate <=> Sulfite. Thiosulfate + Cyanide ion <=> Sulfite + Thiocyanate (R01931, EC 2.8.1.1). Catalysed by thiosulfate/3-mercaptopyruvate sulfurtransferase: sseA1, cysA, sseB.
* Adenylyl sulfate <=> P1,P4-Bis(5'-adenosyl)tetraphosphate. Adenylyl sulfate + ATP <=> Sulfate + P1,P4-Bis(5'-adenosyl)tetraphosphate (R01618, EC 2.7.7.53). Catalysed by ATP adenylyltransferase: CulFRC11_1264.
* AMP <=> Adenine. AMP + H2O <=> Adenine + D-Ribose 5-phosphate (R00182, EC 3.2.2.4). Catalysed by AMP nucleosidase: amn (CulFRC11_0093).
* Adenosine <=> Adenine. Adenosine + Orthophosphate <=> Adenine + alpha-D-Ribose 1-phosphate (R01561, EC 2.4.2.1). Catalysed by purine-nucleoside phosphorylase: deoD; purine-nucleoside/S-methyl-5'-thioadenosine phosphorylase / adenosine deaminase: CulFRC11_1480.
* AMP <=> Adenine. AMP + Diphosphate <=> Adenine + 5-Phospho-alpha-D-ribose 1-diphosphate (R00190, EC 2.4.2.7). Catalysed by adenine phosphoribosyltransferase: apt (CulFRC11_1247).
* P1,P4-Bis(5'-adenosyl)tetraphosphate <=> ADP. ADP + ATP <=> Orthophosphate + P1,P4-Bis(5'-adenosyl)tetraphosphate (R00126, EC 2.7.7.53). Catalysed by ATP adenylyltransferase: CulFRC11_1264.
* ATP <=> 3',5'-Cyclic AMP. ATP <=> 3',5'-Cyclic AMP + Diphosphate (R00089, EC 4.6.1.1). Catalysed by adenylate cyclase: cya.
* dATP <=> dADP. dATP + Pyruvate <=> dADP + Phosphoenolpyruvate (R01138, EC 2.7.1.40). Catalysed by pyruvate kinase: pyk.
* dADP <=> dAMP. ATP + dAMP <=> ADP + dADP (R01547, EC 2.7.4.3). Catalysed by adenylate kinase: adk.
* dAMP <=> Deoxyadenosine. dAMP + H2O <=> Deoxyadenosine + Orthophosphate (R02088, EC 3.1.3.5). Catalysed by 5'-nucleotidase: CulFRC11_1576.
* Deoxyadenosine <=> Deoxyinosine. Deoxyadenosine + H2O <=> Deoxyinosine + Ammonia (R02556, EC 3.5.4.4). Catalysed by adenosine deaminase: add.
* Deoxyadenosine <=> Adenine. Deoxyadenosine + Orthophosphate <=> Adenine + 2-Deoxy-D-ribose 1-phosphate (R02557, EC 2.4.2.1). Catalysed by purine-nucleoside phosphorylase: deoD.
* ATP <=> dATP. ATP + Formate <=> dATP + CO2 + H2O (R11634, EC 1.1.98.6). Catalysed by ribonucleoside-triphosphate reductase (formate): nrdD.
* Methanesulfonic acid <=> Sulfite. Methanesulfonic acid + Reduced FMN + Oxygen <=> FMN + Sulfite + H2O + Formaldehyde (R10206, EC 1.14.14.34, 1.14.14.5). Catalysed by FMN reductase: CulFRC11_1239, azoR (CulFRC11_1320).
* Cob(I)yrinate a,c diamide <=> Adenosyl cobyrinate a,c diamide. Cob(I)yrinate a,c diamide + ATP <=> Adenosyl cobyrinate a,c diamide + Triphosphate (R05220, EC 2.5.1.17). Catalysed by cob(I)alamin adenosyltransferase: yvqK; cob(I)alamin adenosyltransferase: cobO.
* 1-(5'-Phosphoribosyl)-5-amino-4-imidazolecarboxamide <=> 5-Amino-4-imidazolecarboxyamide. 1-(5'-Phosphoribosyl)-5-amino-4-imidazolecarboxamide + Diphosphate <=> 5-Amino-4-imidazolecarboxyamide + 5-Phospho-alpha-D-ribose 1-diphosphate (R04378, EC 2.4.2.7). Catalysed by adenine phosphoribosyltransferase: apt.
* Inosine <=> Hypoxanthine. Inosine + H2O <=> Hypoxanthine + D-Ribose (R01770, EC 3.2.2.2). Catalysed by inosine/uridine nucleosidase: CulFRC11_1863.
* Hypoxanthine <=> Deoxyinosine. Deoxyinosine + Orthophosphate <=> Hypoxanthine + 2-Deoxy-D-ribose 1-phosphate (R02748, EC 2.4.2.1). Catalysed by purine-nucleoside phosphorylase: deoD.
* IMP <=> Hypoxanthine. IMP + Diphosphate <=> Hypoxanthine + 5-Phospho-alpha-D-ribose 1-diphosphate (R01132, EC 2.4.2.8). Catalysed by hypoxanthine phosphoribosyltransferase: hpt.
* IMP <=> GMP. IMP + Ammonia + NADP+ <=> GMP + NADPH + H+ (R01134, EC 1.7.1.7). Catalysed by GMP reductase: CulFRC11_1546.
* Dimethylallyl diphosphate <=> tRNA containing 6-isopentenyladenosine. Dimethylallyl diphosphate + tRNA adenine <=> Diphosphate + tRNA containing 6-isopentenyladenosine (R01122, EC 2.5.1.75). Catalysed by tRNA dimethylallyltransferase: miaA (CulFRC11_1327).
* 3-Methyl-2-oxobutanoic acid <=> L-Valine. L-Valine + Pyruvate <=> 3-Methyl-2-oxobutanoic acid + L-Alanine (R01215, EC 2.6.1.66). Catalysed by alanine-synthesizing transaminase: aspC.
* 2-Oxobutanoate <=> Propanoyl-CoA. 2-Oxobutanoate + CoA <=> Propanoyl-CoA + Formate (R06987, EC 2.3.1.54). Catalysed by formate C-acetyltransferase: pflB.
* D-Fructose 1-phosphate <=> Glycerone phosphate. D-Fructose 1-phosphate <=> Glycerone phosphate + D-Glyceraldehyde (R02568, EC 4.1.2.13). Catalysed by fructose-bisphosphate aldolase, class II: fbaA.
* D-Fructose 1-phosphate <=> D-Fructose 1,6-bisphosphate. ATP + D-Fructose 1-phosphate <=> ADP + D-Fructose 1,6-bisphosphate (R13203, EC 2.7.1.56). Catalysed by 1-phosphofructokinase: fruK (CulFRC11_1316).
* D-Mannose <=> D-Mannose 6-phosphate. Protein N(pi)-phospho-L-histidine + D-Mannose <=> Protein histidine + D-Mannose 6-phosphate (R02630, EC 2.7.1.191). Catalysed by mannose PTS system EIIBCA component: manP (CulFRC11_1412).
* D-Fructose <=> D-Fructose 1-phosphate. Protein N(pi)-phospho-L-histidine + D-Fructose <=> Protein histidine + D-Fructose 1-phosphate (R03232, EC 2.7.1.202). Catalysed by fructose PTS system EIIBC or EIIC component: ptsF (CulFRC11_1317).
* alpha-D-Glucose <=> beta-D-Glucose (R01602, EC 5.1.3.3). Catalysed by aldose 1-epimerase: yihR.
* beta-D-Glucose <=> beta-D-Glucose 6-phosphate. ATP + beta-D-Glucose <=> ADP + beta-D-Glucose 6-phosphate (R01600, EC 2.7.1.2). Catalysed by glucokinase: glk, nanK.
* beta-D-Glucose <=> beta-D-Glucose 6-phosphate. Polyphosphate + beta-D-Glucose <=> Polyphosphate + beta-D-Glucose 6-phosphate (R02187, EC 2.7.1.63). Catalysed by polyphosphate glucokinase: ppgK.
* alpha-D-Glucose 6-phosphate <=> alpha-D-Glucose. Protein N(pi)-phospho-L-histidine + D-Glucose <=> Protein histidine + alpha-D-Glucose 6-phosphate (R02738, EC 2.7.1.199). Catalysed by sugar PTS system EIIA component: nagE2 (CulFRC11_0172).
* CTP <=> CMP. CTP + H2O <=> CMP + Diphosphate (R00515, EC 3.6.1.-). Catalysed by nucleoside triphosphate pyrophosphatase: maf (CulFRC11_0533).
* CMP <=> Cytidine. CMP + H2O <=> Cytidine + Orthophosphate (R00511, EC 3.1.3.5). Catalysed by 5'-nucleotidase: CulFRC11_1576.
* Cytidine <=> Uridine. Cytidine + H2O <=> Uridine + Ammonia (R01878, EC 3.5.4.5). Catalysed by cytidine deaminase: cdd (CulFRC11_2093).
* Uridine <=> Uracil. Uridine + H2O <=> Uracil + D-Ribose (R01080, EC 3.2.2.3). Catalysed by inosine/uridine nucleosidase: CulFRC11_1863.
* CDP <=> CMP. ATP + CMP <=> ADP + CDP (R00512, EC 2.7.4.25). Catalysed by CMP/dCMP kinase: cmk (CulFRC11_1057).
* dCTP <=> dUTP. dCTP + H2O <=> dUTP + Ammonia (R02325, EC 3.5.4.13). Catalysed by dCTP deaminase: dcd (CulFRC11_2028).
* dUDP <=> dUMP. ATP + dUMP <=> ADP + dUDP (R02098, EC 2.7.4.9). Catalysed by dTMP kinase: tmk.
* dUTP <=> UTP. UTP + Formate <=> dUTP + CO2 + H2O (R11635, EC 1.1.98.6). Catalysed by ribonucleoside-triphosphate reductase (formate): nrdD.
* CTP <=> dCTP. CTP + Formate <=> dCTP + CO2 + H2O (R11636, EC 1.1.98.6). Catalysed by ribonucleoside-triphosphate reductase (formate): nrdD.
* L-Serine <=> Dehydroalanine. L-Serine <=> Dehydroalanine + H2O (R00590, EC 4.3.1.17). Catalysed by L-serine dehydratase: sdaA, sdaB.
* L-Serine <=> L-Cysteine. L-Serine + Hydrogen sulfide <=> L-Cysteine + H2O (R00891, EC 4.2.1.22). Catalysed by cystathionine beta-synthase: cbs.
* L-Serine <=> 5,10-Methylenetetrahydromethanopterin. L-Serine + 5,6,7,8-Tetrahydromethanopterin <=> 5,10-Methylenetetrahydromethanopterin + Glycine + H2O (R09099, EC 2.1.2.1). Catalysed by glycine hydroxymethyltransferase: glyA.
* Chitobiose <=> N-Acetyl-D-glucosamine. Chitobiose + H2O <=> 2 N-Acetyl-D-glucosamine (R00022, EC 3.2.1.52). Catalysed by beta-N-acetylhexosaminidase: nagA (CulFRC11_2039).
* Uroporphyrinogen I <=> Coproporphyrinogen I. Uroporphyrinogen I <=> Coproporphyrinogen I + 4 CO2 (R04972, EC 4.1.1.37). Catalysed by uroporphyrinogen decarboxylase: hemE.
* Protoporphyrin <=> Magnesium protoporphyrin. ATP + Protoporphyrin + Magnesium cation + H2O <=> ADP + Orthophosphate + Magnesium protoporphyrin + 2 H+ (R03877, EC 6.6.1.1). Catalysed by magnesium chelatase subunit I: CulFRC11_1375.
* Heme <=> Heme O. Heme + H2O + trans,trans-Farnesyl diphosphate <=> Heme O + Diphosphate (R07411, EC 2.5.1.141). Catalysed by heme o synthase: ctaB (CulFRC11_1180).

The pathway described above: Metabolic pathways - Corynebacterium ramonii FRC0011
KEGG pathway cus01100
